A KEGG organism pathway
Organism: Sulfitobacter sp. DSM 110093 (Prokaryotes > Bacteria > Alphaproteobacteria > Rhodobacterales)
Projected from a reference pathway through KEGG orthologs, so not all of it need apply to this organism.
Only part of this genome's gene assignments is listed here.

[Reactions]
  trans-3-Chloro-2-propene-1-ol => trans-3-Chloroallyl aldehyde. trans-3-Chloro-2-propene-1-ol + NAD+ <=> trans-3-Chloroallyl aldehyde + NADH + H+ (R05233, EC 1.1.1.1). Catalysed by S-(hydroxymethyl)glutathione dehydrogenase / alcohol dehydrogenase: frmA_1 (DSM110093_01729), flhA_1 (DSM110093_02187), frmA_2 (DSM110093_02675).
  cis-3-Chloro-2-propene-1-ol => cis-3-Chloroallyl aldehyde. cis-3-Chloro-2-propene-1-ol + NAD+ <=> cis-3-Chloroallyl aldehyde + NADH + H+ (R05234, EC 1.1.1.1). Catalysed by S-(hydroxymethyl)glutathione dehydrogenase / alcohol dehydrogenase: frmA_1, flhA_1, frmA_2.

The pathway described above: Chloroalkane and chloroalkene degradation - Sulfitobacter sp. DSM 110093
KEGG pathway sulm00625
Class: Metabolism > Xenobiotics biodegradation and metabolism
